Pathway: Nucleotide metabolism - Streptococcus suis T15
KEGG pathway ssui01232
Organism: Streptococcus suis T15 (Prokaryotes > Bacteria > Bacilli > Streptococcus)
The steps and any description are KEGG's general ones. This genome's genes are matched to them by orthology.
Class: Pathway map

## Deoxyribonucleotide biosynthesis, ADP/GDP/CDP/UDP => dATP/dGTP/dCTP/dUTP (module M00053, complete in this genome)
Step 1: ADP => dADP. dADP + Thioredoxin disulfide + H2O <=> Thioredoxin + ADP (R02017, EC 1.17.4.1). Catalysed by ribonucleoside-diphosphate reductase alpha chain: nrdA (T15_0751); ribonucleoside-diphosphate reductase beta chain: nrdB (T15_0750).
Step 2: dADP <=> dATP. ATP + dADP <=> ADP + dATP (R01137, EC 2.7.4.6). Catalysed by nucleoside-diphosphate kinase: ndk (T15_1121).
Step 3: New starting compound: GDP => dGDP. dGDP + Thioredoxin disulfide + H2O <=> GDP + Thioredoxin (R02019, EC 1.17.4.1). Catalysed by ribonucleoside-diphosphate reductase alpha chain: nrdA; ribonucleoside-diphosphate reductase beta chain: nrdB.
Step 4: dGDP <=> dGTP. ATP + dGDP <=> ADP + dGTP (R01857, EC 2.7.4.6). Catalysed by nucleoside-diphosphate kinase: ndk.
Step 5: New starting compound: CDP => dCDP. dCDP + Thioredoxin disulfide + H2O <=> Thioredoxin + CDP (R02024, EC 1.17.4.1). Catalysed by ribonucleoside-diphosphate reductase alpha chain: nrdA; ribonucleoside-diphosphate reductase beta chain: nrdB.
Step 6: dCDP <=> dCTP. ATP + dCDP <=> ADP + dCTP (R02326, EC 2.7.4.6). Catalysed by nucleoside-diphosphate kinase: ndk.
Step 7: New starting compound: UDP <=> dUDP. dUDP + Thioredoxin disulfide + H2O <=> Thioredoxin + UDP (R02018, EC 1.17.4.1). Catalysed by ribonucleoside-diphosphate reductase alpha chain: nrdA; ribonucleoside-diphosphate reductase beta chain: nrdB.
Step 8: dUDP <=> dUTP. ATP + dUDP <=> ADP + dUTP (R02331, EC 2.7.4.6). Catalysed by nucleoside-diphosphate kinase: ndk.

## Pyrimidine deoxyribonucleotide biosynthesis, UDP => dTTP (module M00938, complete in this genome)
Step 1: UDP <=> dUDP. Reaction R02018 (nrdA, nrdB), as in step 7 of module M00053.
Step 2: dUDP <=> dUTP. Reaction R02331 (ndk), as in step 8 of module M00053.
Step 3: dUTP => dUMP. dUTP + H2O <=> dUMP + Diphosphate (R02100, EC 3.6.1.23). Catalysed by dUTP diphosphatase: dut (T15_2104).
Step 4: dUMP => dTMP. dUMP + 5,10-Methylenetetrahydrofolate <=> Dihydrofolate + dTMP (R02101, EC 2.1.1.45). Catalysed by thymidylate synthase: thyA (T15_1126).
Step 5: dTMP => dTDP. ATP + dTMP <=> ADP + dTDP (R02094, EC 2.7.4.9). Catalysed by dTMP kinase: tmk (T15_1324).
Step 6: dTDP <=> dTTP. ATP + dTDP <=> ADP + dTTP (R02093, EC 2.7.4.6). Catalysed by nucleoside-diphosphate kinase: ndk.

## Guanine ribonucleotide biosynthesis, IMP => GDP,GTP (module M00050, complete in this genome)
Step 1: IMP => Xanthosine 5'-phosphate. IMP + NAD+ + H2O <=> Xanthosine 5'-phosphate + NADH + H+ (R01130, EC 1.1.1.205). Catalysed by IMP dehydrogenase: guaB (T15_2232).
Step 2: Xanthosine 5'-phosphate => GMP. ATP + Xanthosine 5'-phosphate + Ammonia <=> AMP + Diphosphate + GMP (R01230, EC 6.3.5.2). Catalysed by GMP synthase (glutamine-hydrolysing): guaA (T15_1100). Alternatively: ATP + Xanthosine 5'-phosphate + L-Glutamine + H2O <=> AMP + Diphosphate + GMP + L-Glutamate (R01231, EC 6.3.5.2). Catalysed by GMP synthase (glutamine-hydrolysing): guaA.
Step 3: GMP <=> GDP. ATP + GMP <=> ADP + GDP (R00332, EC 2.7.4.8). Catalysed by guanylate kinase: gmk (T15_0413).
Step 4: GDP <=> GTP. ATP + GDP <=> ADP + GTP (R00330, EC 2.7.4.6). Catalysed by nucleoside-diphosphate kinase: ndk.

## Pyrimidine ribonucleotide biosynthesis, UMP => UDP/UTP,CDP/CTP (module M00052, complete in this genome)
Step 1: UMP <=> UDP. ATP + UMP <=> ADP + UDP (R00158, EC 2.7.4.22). Catalysed by uridylate kinase: pyrH (T15_0639).
Step 2: UDP <=> UTP. ATP + UDP <=> ADP + UTP (R00156, EC 2.7.4.6). Catalysed by nucleoside-diphosphate kinase: ndk.
Step 3: UTP => CTP. ATP + UTP + Ammonia <=> ADP + Orthophosphate + CTP (R00571, EC 6.3.4.2). Catalysed by CTP synthase: pyrG (T15_0341). Alternatively: ATP + UTP + L-Glutamine + H2O <=> ADP + Orthophosphate + CTP + L-Glutamate (R00573, EC 6.3.4.2). Catalysed by CTP synthase: pyrG.
Step 4: CTP <=> CDP. ATP + CDP <=> ADP + CTP (R00570, EC 2.7.4.6). Catalysed by nucleoside-diphosphate kinase: ndk.

## Adenine ribonucleotide biosynthesis, IMP => ADP,ATP (module M00049, complete in this genome)
Step 1: IMP => N6-(1,2-Dicarboxyethyl)-AMP. GTP + IMP + L-Aspartate <=> GDP + Orthophosphate + N6-(1,2-Dicarboxyethyl)-AMP (R01135, EC 6.3.4.4). Catalysed by adenylosuccinate synthase: purA (T15_2039).
Step 2: N6-(1,2-Dicarboxyethyl)-AMP => AMP. N6-(1,2-Dicarboxyethyl)-AMP <=> Fumarate + AMP (R01083, EC 4.3.2.2). Catalysed by adenylosuccinate lyase: purB (T15_0037).
Step 3: AMP <=> ADP. ATP + AMP <=> 2 ADP (R00127, EC 2.7.4.3). Catalysed by adenylate kinase: adk (T15_0092).
Step 4: ADP <=> ATP. ATP + NDP <=> ADP + Nucleoside triphosphate (R00331, EC 2.7.4.6). Catalysed by nucleoside-diphosphate kinase: ndk.

## Adenine ribonucleotide degradation, AMP => Urate (module M00958, partly present)
Step 1: AMP => IMP. Reaction R00181. No gene is listed for this step.
Step 2: IMP => Inosine. IMP + H2O <=> Inosine + Orthophosphate (R01126, EC 3.1.3.5). Catalysed by 5'-nucleotidase: T15_1540; 2',3'-cyclic-nucleotide 2'-phosphodiesterase / 3'-nucleotidase / 5'-nucleotidase: T15_1013; 5'-nucleotidase / UDP-sugar diphosphatase: T15_2173.
Step 3: From the substrate of step 1: AMP => Adenosine. AMP + H2O <=> Adenosine + Orthophosphate (R00183, EC 3.1.3.5). Catalysed by 5'-nucleotidase: T15_1540; 2',3'-cyclic-nucleotide 2'-phosphodiesterase / 3'-nucleotidase / 5'-nucleotidase: T15_1013; 5'-nucleotidase / UDP-sugar diphosphatase: T15_2173.
Step 4: Adenosine => Inosine. Adenosine + H2O <=> Inosine + Ammonia (R01560, EC 3.5.4.4). Catalysed by adenosine deaminase: add (T15_1441).
Step 5: Inosine <=> Hypoxanthine. Inosine + Orthophosphate <=> Hypoxanthine + alpha-D-Ribose 1-phosphate (R01863, EC 2.4.2.1). Catalysed by purine-nucleoside phosphorylase: punA (T15_1464); purine-nucleoside phosphorylase: deoD (T15_1463).
Step 6: Hypoxanthine => Xanthine. Reaction R01768 or R01769. No gene is listed for this step.
Step 7: Xanthine => Urate. Reaction R02103 or R02107. No gene is listed for this step.

## Guanine ribonucleotide degradation, GMP => Urate (module M00959, partly present)
Step 1: GMP => Guanosine. GMP + H2O <=> Guanosine + Orthophosphate (R01227, EC 3.1.3.5). Catalysed by 5'-nucleotidase: T15_1540; 2',3'-cyclic-nucleotide 2'-phosphodiesterase / 3'-nucleotidase / 5'-nucleotidase: T15_1013; 5'-nucleotidase / UDP-sugar diphosphatase: T15_2173.
Step 2: Guanosine <=> Guanine. Guanosine + Orthophosphate <=> Guanine + alpha-D-Ribose 1-phosphate (R02147, EC 2.4.2.1). Catalysed by purine-nucleoside phosphorylase: punA; purine-nucleoside phosphorylase: deoD.
Step 3: Guanine => Xanthine. Reaction R01676. No gene is listed for this step.
Step 4: Xanthine => Urate. Reaction R02103 or R02107. No gene is listed for this step.

## Further reactions
Adenine <=> AMP. AMP + Diphosphate <=> Adenine + 5-Phospho-alpha-D-ribose 1-diphosphate (R00190, EC 2.4.2.7). Catalysed by adenine phosphoribosyltransferase: apt (T15_0658).
Hypoxanthine => IMP. IMP + Diphosphate <=> Hypoxanthine + 5-Phospho-alpha-D-ribose 1-diphosphate (R01132, EC 2.4.2.8). Catalysed by hypoxanthine phosphoribosyltransferase: hprT (T15_0014).
GMP => IMP. IMP + Ammonia + NADP+ <=> GMP + NADPH + H+ (R01134, EC 1.7.1.7). Catalysed by GMP reductase: T15_1143.
dGMP => Deoxyguanosine. dGMP + H2O <=> Deoxyguanosine + Orthophosphate (R01968, EC 3.1.3.5). Catalysed by 5'-nucleotidase: T15_1540; 2',3'-cyclic-nucleotide 2'-phosphodiesterase / 3'-nucleotidase / 5'-nucleotidase: T15_1013; 5'-nucleotidase / UDP-sugar diphosphatase: T15_2173.
Deoxyguanosine <=> Guanine. Deoxyguanosine + Orthophosphate <=> Guanine + 2-Deoxy-D-ribose 1-phosphate (R01969, EC 2.4.2.1). Catalysed by purine-nucleoside phosphorylase: punA; purine-nucleoside phosphorylase: deoD.
Guanine => GMP. GMP + Diphosphate <=> Guanine + 5-Phospho-alpha-D-ribose 1-diphosphate (R01229, EC 2.4.2.8). Catalysed by hypoxanthine phosphoribosyltransferase: hprT.
dGMP <=> dGDP. ATP + dGMP <=> ADP + dGDP (R02090, EC 2.7.4.8). Catalysed by guanylate kinase: gmk.
Uracil => UMP. UMP + Diphosphate <=> Uracil + 5-Phospho-alpha-D-ribose 1-diphosphate (R00966, EC 2.4.2.9). Catalysed by uracil phosphoribosyltransferase: upp (T15_1552); pyrimidine operon attenuation protein / uracil phosphoribosyltransferase: pyrR (T15_1168).
UMP => Uridine. UMP + H2O <=> Uridine + Orthophosphate (R00963, EC 3.1.3.5, 3.1.3.-). Catalysed by 5'-nucleotidase: T15_1540; 2',3'-cyclic-nucleotide 2'-phosphodiesterase / 3'-nucleotidase / 5'-nucleotidase: T15_1013; 5'-nucleotidase / UDP-sugar diphosphatase: T15_2173; pyrimidine 5'-nucleotidase: T15_1268.
Uridine => UMP. ATP + Uridine <=> ADP + UMP (R00964, EC 2.7.1.48). Catalysed by uridine kinase: udk (T15_1646).
Uridine => UMP. GTP + Uridine <=> GDP + UMP (R00968, EC 2.7.1.48). Catalysed by uridine kinase: udk.
Uridine <=> Uracil. Uridine + Orthophosphate <=> Uracil + alpha-D-Ribose 1-phosphate (R01876, EC 2.4.2.2). Catalysed by pyrimidine-nucleoside phosphorylase: pdp (T15_0858).
CMP => Cytidine. CMP + H2O <=> Cytidine + Orthophosphate (R00511, EC 3.1.3.5, 3.1.3.-). Catalysed by 5'-nucleotidase: T15_1540; 2',3'-cyclic-nucleotide 2'-phosphodiesterase / 3'-nucleotidase / 5'-nucleotidase: T15_1013; 5'-nucleotidase / UDP-sugar diphosphatase: T15_2173; pyrimidine 5'-nucleotidase: T15_1268.
Cytidine => CMP. ATP + Cytidine <=> ADP + CMP (R00513, EC 2.7.1.48). Catalysed by uridine kinase: udk.
CMP <=> CDP. ATP + CMP <=> ADP + CDP (R00512, EC 2.7.4.25). Catalysed by CMP/dCMP kinase: cmk (T15_0692).
Cytidine => CMP. GTP + Cytidine <=> GDP + CMP (R00517, EC 2.7.1.48). Catalysed by uridine kinase: udk.
Cytidine => Uridine. Cytidine + H2O <=> Uridine + Ammonia (R01878, EC 3.5.4.5). Catalysed by cytidine deaminase: cdd (T15_0860).
Cytidine <=> Cytosine. Cytidine + Orthophosphate <=> Cytosine + alpha-D-Ribose 1-phosphate (R02296, EC 2.4.2.2). Catalysed by pyrimidine-nucleoside phosphorylase: pdp.
dCMP => dUMP. dCMP + H2O <=> dUMP + Ammonia (R01663, EC 3.5.4.12). Catalysed by dCMP deaminase: comEB (T15_1637).
dUMP => dUDP. ATP + dUMP <=> ADP + dUDP (R02098, EC 2.7.4.9). Catalysed by dTMP kinase: tmk.
dUMP => Deoxyuridine. dUMP + H2O <=> Deoxyuridine + Orthophosphate (R02102, EC 3.1.3.5, 3.1.3.-). Catalysed by 5'-nucleotidase: T15_1540; 2',3'-cyclic-nucleotide 2'-phosphodiesterase / 3'-nucleotidase / 5'-nucleotidase: T15_1013; 5'-nucleotidase / UDP-sugar diphosphatase: T15_2173; pyrimidine 5'-nucleotidase: T15_1268.
Deoxyuridine => dUMP. ATP + Deoxyuridine <=> ADP + dUMP (R02099, EC 2.7.1.21). Catalysed by thymidine kinase: tdk (T15_1116).
dCMP => Deoxycytidine. dCMP + H2O <=> Deoxycytidine + Orthophosphate (R01664, EC 3.1.3.5, 3.1.3.-). Catalysed by 5'-nucleotidase: T15_1540; 2',3'-cyclic-nucleotide 2'-phosphodiesterase / 3'-nucleotidase / 5'-nucleotidase: T15_1013; 5'-nucleotidase / UDP-sugar diphosphatase: T15_2173; pyrimidine 5'-nucleotidase: T15_1268.
dCMP <=> dCDP. ATP + dCMP <=> ADP + dCDP (R01665, EC 2.7.4.25). Catalysed by CMP/dCMP kinase: cmk.
Deoxycytidine => Deoxyuridine. Deoxycytidine + H2O <=> Deoxyuridine + Ammonia (R02485, EC 3.5.4.5). Catalysed by cytidine deaminase: cdd.
dTMP => Thymidine. dTMP + H2O <=> Thymidine + Orthophosphate (R01569, EC 3.1.3.5, 3.1.3.-). Catalysed by 5'-nucleotidase: T15_1540; 2',3'-cyclic-nucleotide 2'-phosphodiesterase / 3'-nucleotidase / 5'-nucleotidase: T15_1013; 5'-nucleotidase / UDP-sugar diphosphatase: T15_2173; pyrimidine 5'-nucleotidase: T15_1268.
Thymidine => dTMP. ATP + Thymidine <=> ADP + dTMP (R01567, EC 2.7.1.21). Catalysed by thymidine kinase: tdk.
Thymidine <=> Thymine. Thymidine + Orthophosphate <=> Thymine + 2-Deoxy-D-ribose 1-phosphate (R01570, EC 2.4.2.2). Catalysed by pyrimidine-nucleoside phosphorylase: pdp.
dTTP => dTMP. dTTP + H2O <=> dTMP + Diphosphate (R11323, EC 3.6.1.-). Catalysed by nucleoside triphosphate pyrophosphatase: maf (T15_1014).
Adenosine <=> Adenine. Adenosine + Orthophosphate <=> Adenine + alpha-D-Ribose 1-phosphate (R01561, EC 2.4.2.1). Catalysed by purine-nucleoside phosphorylase: punA; purine-nucleoside phosphorylase: deoD.
Xanthine => Xanthosine 5'-phosphate. Xanthosine 5'-phosphate + Diphosphate <=> Xanthine + 5-Phospho-alpha-D-ribose 1-diphosphate (R02142, EC 2.4.2.8). Catalysed by hypoxanthine phosphoribosyltransferase: hprT.
Xanthosine 5'-phosphate => Xanthosine. Xanthosine 5'-phosphate + H2O <=> Xanthosine + Orthophosphate (R02719, EC 3.1.3.5). Catalysed by 5'-nucleotidase: T15_1540; 2',3'-cyclic-nucleotide 2'-phosphodiesterase / 3'-nucleotidase / 5'-nucleotidase: T15_1013; 5'-nucleotidase / UDP-sugar diphosphatase: T15_2173.
Xanthosine <=> Xanthine. Xanthosine + Orthophosphate <=> Xanthine + alpha-D-Ribose 1-phosphate (R02297, EC 2.4.2.1). Catalysed by purine-nucleoside phosphorylase: punA; purine-nucleoside phosphorylase: deoD.
ATP => dATP. ATP + Formate <=> dATP + CO2 + H2O (R11634, EC 1.1.98.6). Catalysed by ribonucleoside-triphosphate reductase (formate): T15_2175.
GTP => dGTP. GTP + Formate <=> dGTP + CO2 + H2O (R11633, EC 1.1.98.6). Catalysed by ribonucleoside-triphosphate reductase (formate): T15_2175.
UTP => UMP. UTP + H2O <=> UMP + Diphosphate (R00662, EC 3.6.1.-). Catalysed by nucleoside triphosphate pyrophosphatase: maf.
UTP => dUTP. UTP + Formate <=> dUTP + CO2 + H2O (R11635, EC 1.1.98.6). Catalysed by ribonucleoside-triphosphate reductase (formate): T15_2175.
CTP => CMP. CTP + H2O <=> CMP + Diphosphate (R00515, EC 3.6.1.-). Catalysed by nucleoside triphosphate pyrophosphatase: maf.
CTP => dCTP. CTP + Formate <=> dCTP + CO2 + H2O (R11636, EC 1.1.98.6). Catalysed by ribonucleoside-triphosphate reductase (formate): T15_2175.
XTP => Xanthosine 5'-phosphate. XTP + H2O <=> Xanthosine 5'-phosphate + Diphosphate (R02720, EC 3.6.1.66). Catalysed by XTP/dITP diphosphohydrolase: rdgB (T15_1772).
dIDP <=> dITP. ATP + dIDP <=> ADP + dITP (R03530, EC 2.7.4.6). Catalysed by nucleoside-diphosphate kinase: ndk.
dITP => 2'-Deoxyinosine 5'-phosphate. dITP + H2O <=> 2'-Deoxyinosine 5'-phosphate + Diphosphate (R03531, EC 3.6.1.66). Catalysed by XTP/dITP diphosphohydrolase: rdgB.
2'-Deoxyinosine 5'-phosphate => Deoxyinosine. 2'-Deoxyinosine 5'-phosphate + H2O <=> Deoxyinosine + Orthophosphate (R12958, EC 3.1.3.5). Catalysed by 5'-nucleotidase: T15_1540; 2',3'-cyclic-nucleotide 2'-phosphodiesterase / 3'-nucleotidase / 5'-nucleotidase: T15_1013; 5'-nucleotidase / UDP-sugar diphosphatase: T15_2173.
Deoxyinosine <=> Hypoxanthine. Deoxyinosine + Orthophosphate <=> Hypoxanthine + 2-Deoxy-D-ribose 1-phosphate (R02748, EC 2.4.2.1). Catalysed by purine-nucleoside phosphorylase: punA; purine-nucleoside phosphorylase: deoD.
IDP <=> ITP. ATP + IDP <=> ADP + ITP (R00722, EC 2.7.4.6). Catalysed by nucleoside-diphosphate kinase: ndk.
dAMP <=> dADP. ATP + dAMP <=> ADP + dADP (R01547, EC 2.7.4.3). Catalysed by adenylate kinase: adk.
dAMP => Deoxyadenosine. dAMP + H2O <=> Deoxyadenosine + Orthophosphate (R02088, EC 3.1.3.5). Catalysed by 5'-nucleotidase: T15_1540; 2',3'-cyclic-nucleotide 2'-phosphodiesterase / 3'-nucleotidase / 5'-nucleotidase: T15_1013; 5'-nucleotidase / UDP-sugar diphosphatase: T15_2173.
Deoxyadenosine => Deoxyinosine. Deoxyadenosine + H2O <=> Deoxyinosine + Ammonia (R02556, EC 3.5.4.4). Catalysed by adenosine deaminase: add.
Deoxyadenosine <=> Adenine. Deoxyadenosine + Orthophosphate <=> Adenine + 2-Deoxy-D-ribose 1-phosphate (R02557, EC 2.4.2.1). Catalysed by purine-nucleoside phosphorylase: punA; purine-nucleoside phosphorylase: deoD.

## Modules complete in this genome
Adenine ribonucleotide biosynthesis, IMP => ADP,ATP (M00049)
Guanine ribonucleotide biosynthesis, IMP => GDP,GTP (M00050)
Pyrimidine ribonucleotide biosynthesis, UMP => UDP/UTP,CDP/CTP (M00052)
Deoxyribonucleotide biosynthesis, ADP/GDP/CDP/UDP => dATP/dGTP/dCTP/dUTP (M00053)
Pyrimidine deoxyribonucleotide biosynthesis, UDP => dTTP (M00938)
